Pentose and glucuronate interconversions in Rhizobium leguminosarum bv. trifolii WSM1689
Subsystem of KBase model GCF_000517605.1, a genome-scale metabolic model of Rhizobium leguminosarum bv. trifolii WSM1689. It holds 12 reactions and 17 genes.
The model file names no subsystems; reactions are grouped by the subsystem or pathway that their identifiers have in BiGG, VMH, KEGG or MetaCyc, so a group may be only a fragment of its pathway.

1. Xylitol:NAD+ 2-oxidoreductase (D-xylulose-forming) (rxn01385_c0), EC 1.1.1.9
   NAD + Xylitol <=> NADH + H+ + D-Lyxulose  (cytosol)
   Genes: RLEG3_RS26820

2. ATP:D-xylulose 5-phosphotransferase (rxn01199_c0), EC 2.7.1.17
   ATP + D-Lyxulose <=> ADP + H+ + D-Xylulose5-phosphate  (cytosol)
   Genes: RLEG3_RS26655 and RLEG3_RS18895

3. D-xylose aldose-ketose-isomerase (rxn01044_c0), EC 5.3.1.5
   Xylose <=> D-Lyxulose  (cytosol)
   Genes: RLEG3_RS18890

4. UTP:alpha-D-glucose-1-phosphate uridylyltransferase (rxn00213_c0), EC 2.7.7.9
   UTP + Glucose-1-phosphate <=> PPi + UDP-glucose  (cytosol)
   Genes: RLEG3_RS18410

5. D-Galacturonate aldose-ketose-isomerase (rxn01457_c0), EC 5.3.1.12
   D-Galacturonate <=> D-Tagaturonate  (cytosol)
   Genes: RLEG3_RS21945

6. D-Xylonate hydro-lyase (rxn01753_c0), EC 4.2.1.82
   D-Xylonate => H2O + 2-Dehydro-3-deoxy-D-xylonate  (cytosol)
   Genes: RLEG3_RS16695

7. 2,5-dioxopentanoate:NADP+ 5-oxidoreductase (rxn00196_c0), EC 1.2.1.26, 1.2.1.3
   H2O + NADP + 2,5-Dioxopentanoate => NADPH + 2-Oxoglutarate + 2 H+  (cytosol)
   Genes: RLEG3_RS26430 and RLEG3_RS30075

8. D-Mannonate:NAD+ 5-oxidoreductase (rxn01775_c0), EC 1.1.1.57
   NAD + D-Mannonate <=> NADH + H+ + D-Fructuronate  (cytosol)
   Genes: RLEG3_RS21940

9. D-glucuronate aldose-ketose-isomerase (rxn01080_c0), EC 5.3.1.12
   Glucuronate <=> D-Fructuronate  (cytosol)
   Genes: RLEG3_RS21945

10. D-mannonate hydro-lyase (rxn03885_c0), EC 4.2.1.8
   D-Mannonate => H2O + 2-keto-3-deoxygluconate  (cytosol)
   Genes: RLEG3_RS09530 and RLEG3_RS32485

11. Ribitol:NAD+ 2-oxidoreductase (rxn01383_c0), EC 1.1.1.56
   NAD + Ribitol <=> NADH + H+ + D-Ribulose  (cytosol)
   Genes: RLEG3_RS01360 and RLEG3_RS10605 and RLEG3_RS26695

12. ATP:D-ribulose 5-phosphotransferase (rxn01114_c0), EC 2.7.1.16, 2.7.1.47
   ATP + D-Ribulose <=> ADP + H+ + D-Ribulose5-phosphate  (cytosol)
   Genes: RLEG3_RS19035 and RLEG3_RS10600